A KEGG organism pathway
Organism: Paraoerskovia sediminicola (Prokaryotes > Bacteria > Actinomycetota > Paraoerskovia)
Projected from a reference pathway through KEGG orthologs, so not all of it need apply to this organism.

Reaction sequence 1
(1) beta-D-Glucose 6-phosphate => D-Glucono-1,5-lactone 6-phosphate. beta-D-Glucose 6-phosphate + NADP+ <=> D-Glucono-1,5-lactone 6-phosphate + NADPH + H+ (R02736, EC 1.1.1.363, 1.1.1.49). Catalysed by glucose-6-phosphate 1-dehydrogenase: GCM125_15340, GCM125_28780. Alternatively: beta-D-Glucose 6-phosphate + NAD+ <=> D-Glucono-1,5-lactone 6-phosphate + NADH + H+ (R10907, EC 1.1.1.363). Catalysed by glucose-6-phosphate 1-dehydrogenase: GCM125_15340, GCM125_28780.
(2) D-Glucono-1,5-lactone 6-phosphate => 6-Phospho-D-gluconate. D-Glucono-1,5-lactone 6-phosphate + H2O <=> 6-Phospho-D-gluconate (R02035, EC 3.1.1.31). Catalysed by 6-phosphogluconolactonase: GCM125_28750.
(3) 6-Phospho-D-gluconate => D-Ribulose 5-phosphate. 6-Phospho-D-gluconate + NADP+ <=> D-Ribulose 5-phosphate + CO2 + NADPH + H+ (R01528, EC 1.1.1.44). Catalysed by 6-phosphogluconate dehydrogenase: GCM125_13680, GCM125_26970. Alternatively: 6-Phospho-D-gluconate + NAD+ <=> D-Ribulose 5-phosphate + CO2 + NADH + H+ (R10221, EC 1.1.1.343). Catalysed by 6-phosphogluconate dehydrogenase: GCM125_13680, GCM125_26970.
(4) D-Ribulose 5-phosphate <=> D-Xylulose 5-phosphate (R01529, EC 5.1.3.1). Catalysed by ribulose-phosphate 3-epimerase: rpe (GCM125_29550).
(5) From the product of step 3: D-Ribulose 5-phosphate <=> D-Ribose 5-phosphate. D-Ribose 5-phosphate <=> D-Ribulose 5-phosphate (R01056, EC 5.3.1.6). Catalysed by ribose 5-phosphate isomerase B: GCM125_00350, GCM125_33040.
(6) D-Ribose 5-phosphate + D-Xylulose 5-phosphate <=> Sedoheptulose 7-phosphate + D-Glyceraldehyde 3-phosphate. Sedoheptulose 7-phosphate + D-Glyceraldehyde 3-phosphate <=> D-Ribose 5-phosphate + D-Xylulose 5-phosphate (R01641, EC 2.2.1.1). Catalysed by transketolase: tktA (GCM125_28800).
(7) Sedoheptulose 7-phosphate + D-Glyceraldehyde 3-phosphate <=> D-Erythrose 4-phosphate + D-Fructose 6-phosphate (R08575, EC 2.2.1.2). Catalysed by transaldolase: tal (GCM125_28790).
(8) D-Erythrose 4-phosphate + D-Xylulose 5-phosphate <=> D-Fructose 6-phosphate + D-Glyceraldehyde 3-phosphate. D-Fructose 6-phosphate + D-Glyceraldehyde 3-phosphate <=> D-Erythrose 4-phosphate + D-Xylulose 5-phosphate (R01067, EC 2.2.1.1). Catalysed by transketolase: tktA.
(9) D-Fructose 6-phosphate <=> alpha-D-Glucose 6-phosphate. alpha-D-Glucose 6-phosphate <=> D-Fructose 6-phosphate (R13199, EC 5.3.1.9). Catalysed by glucose-6-phosphate isomerase: pgi (GCM125_17090).
(10) alpha-D-Glucose 6-phosphate <=> beta-D-Glucose 6-phosphate (R02739, EC 5.3.1.9). Catalysed by glucose-6-phosphate isomerase: pgi.

Reaction sequence 2
(1) alpha-D-Glucose => alpha-D-Glucose 6-phosphate. ATP + alpha-D-Glucose <=> ADP + alpha-D-Glucose 6-phosphate (R01786, EC 2.7.1.2). Catalysed by glucokinase: GCM125_01620, GCM125_26310. Alternatively: Polyphosphate + alpha-D-Glucose <=> Polyphosphate + alpha-D-Glucose 6-phosphate (R02189, EC 2.7.1.63). Catalysed by polyphosphate glucokinase: GCM125_04710, GCM125_25730.
(2) alpha-D-Glucose 6-phosphate <=> D-Fructose 6-phosphate. Reaction R13199 (pgi), as in step 9 of reaction sequence 1.
(3) D-Fructose 6-phosphate => D-Fructose 1,6-bisphosphate. ATP + D-Fructose 6-phosphate <=> ADP + D-Fructose 1,6-bisphosphate (R00756, EC 2.7.1.11). Catalysed by ATP-dependent phosphofructokinase / diphosphate-dependent phosphofructokinase: GCM125_28480.
(4) D-Fructose 1,6-bisphosphate <=> Glycerone phosphate + D-Glyceraldehyde 3-phosphate (R01068, EC 4.1.2.13). Catalysed by fructose-bisphosphate aldolase, class II: GCM125_08910.
(5) Glycerone phosphate <=> D-Glyceraldehyde 3-phosphate. D-Glyceraldehyde 3-phosphate <=> Glycerone phosphate (R01015, EC 5.3.1.1). Catalysed by triosephosphate isomerase (TIM): tpiA (GCM125_28720).
(6) D-Glyceraldehyde 3-phosphate <=> 3-Phospho-D-glyceroyl phosphate. D-Glyceraldehyde 3-phosphate + Orthophosphate + NAD+ <=> 3-Phospho-D-glyceroyl phosphate + NADH + H+ (R01061, EC 1.2.1.12). Catalysed by glyceraldehyde 3-phosphate dehydrogenase (phosphorylating): GCM125_28700.
(7) 3-Phospho-D-glyceroyl phosphate <=> 3-Phospho-D-glycerate. ATP + 3-Phospho-D-glycerate <=> ADP + 3-Phospho-D-glyceroyl phosphate (R01512, EC 2.7.2.3). Catalysed by phosphoglycerate kinase: pgk (GCM125_28710).
(8) 3-Phospho-D-glycerate <=> 2-Phospho-D-glycerate. 2-Phospho-D-glycerate <=> 3-Phospho-D-glycerate (R01518, EC 5.4.2.11). Catalysed by 2,3-bisphosphoglycerate-dependent phosphoglycerate mutase: gpm (GCM125_19170).
(9) 2-Phospho-D-glycerate <=> Phosphoenolpyruvate. 2-Phospho-D-glycerate <=> Phosphoenolpyruvate + H2O (R00658, EC 4.2.1.11). Catalysed by enolase 1/2/3: eno_1 (GCM125_12440), eno_2 (GCM125_20530).
(10) Phosphoenolpyruvate => Pyruvate. ATP + Pyruvate <=> ADP + Phosphoenolpyruvate (R00200, EC 2.7.1.40). Catalysed by pyruvate kinase: GCM125_28390.

Reaction sequence 3
(1) Acetyl-CoA + Oxaloacetate <=> Citrate. Citrate + CoA <=> Acetyl-CoA + H2O + Oxaloacetate (R00351, EC 2.3.3.1). Catalysed by citrate synthase: GCM125_02370, GCM125_18500.
(2) Citrate => Isocitrate. Citrate <=> cis-Aconitate + H2O (R01325, EC 4.2.1.3). Catalysed by aconitate hydratase: GCM125_26800. Then: Isocitrate <=> cis-Aconitate + H2O (R01900, EC 4.2.1.3). Catalysed by aconitate hydratase: GCM125_26800. Alternatively: Citrate <=> Isocitrate (R01324, EC 4.2.1.3). Catalysed by aconitate hydratase: GCM125_26800.
(3) Isocitrate => 2-Oxoglutarate. Isocitrate + NADP+ <=> Oxalosuccinate + NADPH + H+ (R01899, EC 1.1.1.42). Catalysed by isocitrate dehydrogenase: icd (GCM125_03650). Then: Oxalosuccinate <=> 2-Oxoglutarate + CO2 (R00268, EC 1.1.1.42). Catalysed by isocitrate dehydrogenase: icd. Alternatively: Isocitrate + NADP+ <=> 2-Oxoglutarate + CO2 + NADPH + H+ (R00267, EC 1.1.1.42). Catalysed by isocitrate dehydrogenase: icd.
(4) 2-Oxoglutarate + Enzyme N6-(lipoyl)lysine => [Dihydrolipoyllysine-residue succinyltransferase] S-succinyldihydrolipoyllysine. 2-Oxoglutarate + Thiamin diphosphate <=> 3-Carboxy-1-hydroxypropyl-ThPP + CO2 (R00621, EC 1.2.4.2). Catalysed by multifunctional 2-oxoglutarate metabolism enzyme: GCM125_22350. Then: 3-Carboxy-1-hydroxypropyl-ThPP + Enzyme N6-(lipoyl)lysine <=> [Dihydrolipoyllysine-residue succinyltransferase] S-succinyldihydrolipoyllysine + Thiamin diphosphate (R03316, EC 1.2.4.2). Catalysed by multifunctional 2-oxoglutarate metabolism enzyme: GCM125_22350. Alternatively: 2-Oxoglutarate + Enzyme N6-(lipoyl)lysine <=> [Dihydrolipoyllysine-residue succinyltransferase] S-succinyldihydrolipoyllysine + CO2 (R01700, EC 1.2.4.2). Catalysed by multifunctional 2-oxoglutarate metabolism enzyme: GCM125_22350.
(5) [Dihydrolipoyllysine-residue succinyltransferase] S-succinyldihydrolipoyllysine => Succinyl-CoA + Enzyme N6-(dihydrolipoyl)lysine. Succinyl-CoA + Enzyme N6-(dihydrolipoyl)lysine <=> CoA + [Dihydrolipoyllysine-residue succinyltransferase] S-succinyldihydrolipoyllysine (R02570, EC 2.3.1.61). Catalysed by multifunctional 2-oxoglutarate metabolism enzyme: GCM125_22350.
(6) Enzyme N6-(dihydrolipoyl)lysine => Enzyme N6-(lipoyl)lysine. Enzyme N6-(dihydrolipoyl)lysine + NAD+ <=> Enzyme N6-(lipoyl)lysine + NADH + H+ (R07618, EC 1.8.1.4). Catalysed by dihydrolipoyl dehydrogenase: GCM125_24410, pdhD (GCM125_25960).
(7) Succinyl-CoA <=> Succinate. ATP + Succinate + CoA <=> ADP + Orthophosphate + Succinyl-CoA (R00405, EC 6.2.1.5). Catalysed by succinyl-CoA synthetase alpha subunit: GCM125_03730; succinyl-CoA synthetase beta subunit: sucC (GCM125_03740).
(8) Succinate <=> Fumarate. Quinone + Succinate <=> Hydroquinone + Fumarate (R02164, EC 1.3.5.1). Catalysed by succinate dehydrogenase flavoprotein subunit: GCM125_02210, GCM125_06950; succinate dehydrogenase iron-sulfur subunit: GCM125_02220; succinate dehydrogenase cytochrome b subunit: GCM125_02190; succinate dehydrogenase membrane anchor subunit: GCM125_02200.
(9) Fumarate <=> (S)-Malate. (S)-Malate <=> Fumarate + H2O (R01082, EC 4.2.1.2). Catalysed by fumarate hydratase, class II: fumC (GCM125_02660).
(10) (S)-Malate => Oxaloacetate. (S)-Malate + NAD+ <=> Oxaloacetate + NADH + H+ (R00342, EC 1.1.1.37). Catalysed by malate dehydrogenase: mdh (GCM125_03620). Alternatively: (S)-Malate + Quinone <=> Oxaloacetate + Hydroquinone (R00361, EC 1.1.5.4). Catalysed by malate dehydrogenase (quinone): GCM125_24560.

Reaction sequence 4
(1) Acetyl-CoA + Oxaloacetate <=> Citrate. Reaction R00351 (GCM125_02370, GCM125_18500), as in step 1 of reaction sequence 3.
(2) Citrate => cis-Aconitate. Reaction R01325 (GCM125_26800), as in step 2 of reaction sequence 3.
(3) cis-Aconitate => Isocitrate. Reaction R01900 (GCM125_26800), as in step 2 of reaction sequence 3.
(4) Isocitrate => Glyoxylate. Isocitrate <=> Succinate + Glyoxylate (R00479, EC 4.1.3.1). Catalysed by isocitrate/methylisocitrate lyase: GCM125_02810.
(5) Acetyl-CoA + Glyoxylate <=> (S)-Malate. (S)-Malate + CoA <=> Acetyl-CoA + H2O + Glyoxylate (R00472, EC 2.3.3.9). Catalysed by malate synthase: aceB (GCM125_02820), GCM125_27460.
(6) (S)-Malate <=> Oxaloacetate. Reaction R00342 (mdh), as in step 10 of reaction sequence 3.

Reaction sequence 5
(1) Glycine + Lipoylprotein <=> [Protein]-S8-aminomethyldihydrolipoyllysine + CO2 (R03425, EC 1.4.4.2). Catalysed by glycine cleavage system P protein (glycine dehydrogenase): gcvP (GCM125_14600).
(2) [Protein]-S8-aminomethyldihydrolipoyllysine + Tetrahydrofolate <=> Dihydrolipoylprotein + 5,10-Methylenetetrahydrofolate + Ammonia (R04125, EC 2.1.2.10). Catalysed by glycine cleavage system T protein (aminomethyltransferase): gcvT (GCM125_14610).
(3) Dihydrolipoylprotein => Lipoylprotein. Dihydrolipoylprotein + NAD+ <=> Lipoylprotein + NADH + H+ (R03815, EC 1.8.1.4). Catalysed by dihydrolipoyl dehydrogenase: GCM125_24410, pdhD.
(4) From the substrate of step 2: Glycine + Tetrahydrofolate => Ammonia + 5,10-Methylenetetrahydrofolate. Glycine + Tetrahydrofolate + NAD+ <=> 5,10-Methylenetetrahydrofolate + Ammonia + CO2 + NADH + H+ (R01221, EC 1.4.1.27). Catalysed by glycine cleavage system P protein (glycine dehydrogenase): gcvP; dihydrolipoyl dehydrogenase: GCM125_24410, pdhD; glycine cleavage system T protein (aminomethyltransferase): gcvT; glycine cleavage system H protein: gcvH (GCM125_14620).

Reaction sequence 6
(1) 3-Phospho-D-glycerate => 3-Phosphonooxypyruvate. 3-Phospho-D-glycerate + NAD+ <=> 3-Phosphonooxypyruvate + NADH + H+ (R01513, EC 1.1.1.95). Catalysed by D-3-phosphoglycerate dehydrogenase / 2-oxoglutarate reductase: GCM125_09630, serA (GCM125_31630).
(2) 3-Phosphonooxypyruvate => O-Phospho-L-serine. O-Phospho-L-serine + 2-Oxoglutarate <=> 3-Phosphonooxypyruvate + L-Glutamate (R04173, EC 2.6.1.52). Catalysed by phosphoserine aminotransferase: GCM125_19720.
(3) O-Phospho-L-serine => L-Serine. O-Phospho-L-serine + H2O <=> L-Serine + Orthophosphate (R00582, EC 3.1.3.3). Catalysed by phosphoserine phosphatase: GCM125_30370.

Reaction sequence 7
(1) L-Serine => O-Acetyl-L-serine. L-Serine + Acetyl-CoA <=> O-Acetyl-L-serine + CoA (R00586, EC 2.3.1.30). Catalysed by serine O-acetyltransferase: GCM125_00300, GCM125_32990.
(2) O-Acetyl-L-serine + Hydrogen sulfide => L-Cysteine. O-Acetyl-L-serine + Hydrogen sulfide <=> L-Cysteine + Acetate (R00897, EC 2.5.1.47). Catalysed by cysteine synthase: GCM125_00290, GCM125_32980.

Reaction sequence 8
(1) Acetyl-CoA <=> Acetyl phosphate. Acetyl-CoA + Orthophosphate <=> CoA + Acetyl phosphate (R00230, EC 2.3.1.8). Catalysed by phosphate acetyltransferase: GCM125_04330.
(2) Acetyl phosphate <=> Acetate. ATP + Acetate <=> ADP + Acetyl phosphate (R00315, EC 2.7.2.1). Catalysed by acetate kinase: GCM125_04340.

Reaction sequence 9 (genes listed for only part of it)
(1) D-Gluconic acid => 2-Dehydro-3-deoxy-D-gluconate. Reaction R01538. No gene is listed for this step.
(2) 2-Dehydro-3-deoxy-D-gluconate => 2-Dehydro-3-deoxy-6-phospho-D-gluconate. ATP + 2-Dehydro-3-deoxy-D-gluconate <=> ADP + 2-Dehydro-3-deoxy-6-phospho-D-gluconate (R01541, EC 2.7.1.45). Catalysed by 2-dehydro-3-deoxygluconokinase: GCM125_02850, GCM125_12600.
(3) 2-Dehydro-3-deoxy-6-phospho-D-gluconate <=> D-Glyceraldehyde 3-phosphate + Pyruvate (R05605, EC 4.1.2.14). Catalysed by 2-dehydro-3-deoxyphosphogluconate aldolase / (4S)-4-hydroxy-2-oxoglutarate aldolase: eda (GCM125_02860), GCM125_12560.
(4) D-Glyceraldehyde 3-phosphate <=> 3-Phospho-D-glyceroyl phosphate. Reaction R01061 (GCM125_28700), as in step 6 of reaction sequence 2.
(5) 3-Phospho-D-glyceroyl phosphate <=> 3-Phospho-D-glycerate. Reaction R01512 (pgk), as in step 7 of reaction sequence 2.

Reaction sequence 10 (genes listed for only part of it)
(1) Phosphoenolpyruvate => Oxaloacetate. Orthophosphate + Oxaloacetate <=> H2O + Phosphoenolpyruvate + CO2 (R00345, EC 4.1.1.31). Catalysed by phosphoenolpyruvate carboxylase: GCM125_10350.
(2) Oxaloacetate <=> (S)-Malate. Reaction R00343. No gene is listed for this step.
(3) (S)-Malate <=> Pyruvate + CO2. Reaction R00216. No gene is listed for this step.
(4) Pyruvate => Phosphoenolpyruvate. ATP + Pyruvate + Orthophosphate <=> AMP + Phosphoenolpyruvate + Diphosphate (R00206, EC 2.7.9.1). Catalysed by pyruvate, orthophosphate dikinase: GCM125_27160.

Further reactions
* Acetyl-CoA => Malonyl-CoA. ATP + Acetyl-CoA + HCO3- <=> ADP + Orthophosphate + Malonyl-CoA (R00742, EC 6.4.1.2). Catalysed by acetyl-CoA/propionyl-CoA/long-chain acyl-CoA carboxylase, biotin carboxylase, biotin carboxyl carrier protein: GCM125_01970, GCM125_04230.
* Propanoyl-CoA => (S)-Methylmalonyl-CoA. ATP + Propanoyl-CoA + HCO3- <=> ADP + Orthophosphate + (S)-Methylmalonyl-CoA (R01859, EC 6.4.1.3). Catalysed by acetyl-CoA/propionyl-CoA/long-chain acyl-CoA carboxylase, biotin carboxylase, biotin carboxyl carrier protein: GCM125_01970, GCM125_04230; propionyl-CoA/long-chain acyl-CoA carboxylase carboxyl transferase subunit: GCM125_01890.
* Acetoacetyl-CoA <=> Acetyl-CoA. 2 Acetyl-CoA <=> CoA + Acetoacetyl-CoA (R00238, EC 2.3.1.9). Catalysed by acetyl-CoA C-acetyltransferase: mmgA (GCM125_00720), atoB (GCM125_08700), GCM125_11940, GCM125_18000.
* D-Erythrose 4-phosphate + Glycerone phosphate => Sedoheptulose 1,7-bisphosphate. Sedoheptulose 1,7-bisphosphate <=> Glycerone phosphate + D-Erythrose 4-phosphate (R01829, EC 4.1.2.13). Catalysed by fructose-bisphosphate aldolase, class II: GCM125_08910.
* Hydrogen peroxide => Oxygen. 2 Hydrogen peroxide <=> Oxygen + 2 H2O (R00009, EC 1.11.1.6). Catalysed by catalase: GCM125_10820, GCM125_31070.
* Glycine => L-Serine. 5,10-Methylenetetrahydrofolate + Glycine + H2O <=> Tetrahydrofolate + L-Serine (R00945, EC 2.1.2.1). Catalysed by glycine hydroxymethyltransferase: glyA (GCM125_03480).
* (S)-Malate <=> Pyruvate. (S)-Malate + NAD+ <=> Pyruvate + CO2 + NADH + H+ (R00214, EC 1.1.1.38). Catalysed by malate dehydrogenase (oxaloacetate-decarboxylating): GCM125_27450.
* Acetate => Acetyl-CoA. ATP + Acetate + CoA <=> AMP + Diphosphate + Acetyl-CoA (R00235, EC 6.2.1.1). Catalysed by acetyl-CoA synthetase: acsA (GCM125_08040).
* 10-Formyltetrahydrofolate => 5,10-Methenyltetrahydrofolate. 5,10-Methenyltetrahydrofolate + H2O <=> 10-Formyltetrahydrofolate + H+ (R01655, EC 3.5.4.9). Catalysed by methylenetetrahydrofolate dehydrogenase (NADP+) / methenyltetrahydrofolate cyclohydrolase: folD (GCM125_03460).
* 5,10-Methenyltetrahydrofolate => 5,10-Methylenetetrahydrofolate. 5,10-Methylenetetrahydrofolate + NADP+ <=> 5,10-Methenyltetrahydrofolate + NADPH (R01220, EC 1.5.1.5). Catalysed by methylenetetrahydrofolate dehydrogenase (NADP+) / methenyltetrahydrofolate cyclohydrolase: folD.
* 5,10-Methylenetetrahydrofolate => 5-Methyltetrahydrofolate. 5-Methyltetrahydrofolate + NAD+ <=> 5,10-Methylenetetrahydrofolate + NADH + H+ (R07168, EC 1.5.1.54). Catalysed by methylenetetrahydrofolate reductase (NADH): GCM125_14740.
* Propanoyl-CoA => Propenoyl-CoA. Propanoyl-CoA + Oxygen <=> Propenoyl-CoA + Hydrogen peroxide (R12356, EC 1.3.3.6). Catalysed by acyl-CoA oxidase: GCM125_08680.
* 3-Oxopropanoate => Acetyl-CoA. 3-Oxopropanoate + CoA + NAD+ <=> Acetyl-CoA + CO2 + NADH + H+ (R00705, EC 1.2.1.18, 1.2.1.27). Catalysed by malonate-semialdehyde dehydrogenase (acetylating) / methylmalonate-semialdehyde dehydrogenase: GCM125_14060.
* 3-Oxopropanoate => Acetyl-CoA. 3-Oxopropanoate + CoA + NADP+ <=> Acetyl-CoA + CO2 + NADPH + H+ (R00706, EC 1.2.1.18). Catalysed by malonate-semialdehyde dehydrogenase (acetylating) / methylmalonate-semialdehyde dehydrogenase: GCM125_14060.
* D-Ribose 5-phosphate <=> 5-Phospho-alpha-D-ribose 1-diphosphate. ATP + D-Ribose 5-phosphate <=> AMP + 5-Phospho-alpha-D-ribose 1-diphosphate (R01049, EC 2.7.6.1). Catalysed by ribose-phosphate pyrophosphokinase: prs (GCM125_20270).
* 2-Oxoglutarate <=> L-Glutamate. L-Glutamate + NADP+ + H2O <=> 2-Oxoglutarate + Ammonia + NADPH + H+ (R00248, EC 1.4.1.3). Catalysed by glutamate dehydrogenase (NAD(P)+): GCM125_21060.
* 2-Methylcitrate => (Z)-But-2-ene-1,2,3-tricarboxylate. 2-Methylcitrate <=> (Z)-But-2-ene-1,2,3-tricarboxylate + H2O (R04424, EC 4.2.1.79). Catalysed by 2-methylcitrate dehydratase: GCM125_18470.
* Pyruvate => Acetyl-CoA. Pyruvate + CoA + NAD+ <=> Acetyl-CoA + CO2 + NADH + H+ (R00209, EC 1.2.1.104). Catalysed by pyruvate dehydrogenase E1 component: GCM125_25600; dihydrolipoyl dehydrogenase: GCM125_24410, pdhD.
* Butanoyl-CoA => Crotonoyl-CoA. Butanoyl-CoA + FAD <=> FADH2 + Crotonoyl-CoA (R01175, EC 1.3.3.6). Catalysed by acyl-CoA oxidase: GCM125_08680.
* 2-Oxoglutarate => Succinyl-CoA. 2-Oxoglutarate + CoA + NAD+ <=> Succinyl-CoA + CO2 + NADH + H+ (R08549, EC 1.2.1.105). Catalysed by dihydrolipoyl dehydrogenase: GCM125_24410, pdhD; multifunctional 2-oxoglutarate metabolism enzyme: GCM125_22350.
* alpha-D-Glucose 6-phosphate <=> beta-D-Fructose 6-phosphate (R02740, EC 5.3.1.9). Catalysed by glucose-6-phosphate isomerase: pgi.
* L-Serine => Ammonia + Pyruvate. L-Serine <=> Pyruvate + Ammonia (R00220, EC 4.3.1.17, 4.3.1.19). Catalysed by L-serine dehydratase: sdaA (GCM125_15040); threonine dehydratase: GCM125_20790, GCM125_29090.
* D-Gluconic acid => 6-Phospho-D-gluconate. ATP + D-Gluconic acid <=> ADP + 6-Phospho-D-gluconate (R01737, EC 2.7.1.12). Catalysed by gluconokinase: GCM125_16240, GCM125_21020.

Other genes on the map
* GCM125_18480: hypothetical protein [K03417; EC 4.1.3.30]

The pathway described above: Carbon metabolism - Paraoerskovia sediminicola
KEGG pathway psek01200
Class: Pathway map

Carbon metabolism is the most basic aspect of life. This map presents an overall view of central carbon metabolism, where the number of carbons is shown for each compound denoted by a circle, excluding a cofactor (CoA, CoM, THF, or THMPT) that is replaced by an asterisk. The map contains carbon utilization pathways of glycolysis (map00010), pentose phosphate pathway (map00030), and citrate cycle (map00020), and six known carbon fixation pathways (map00710 and map00720) as well as some pathways of methane metabolism (map00680). The six carbon fixation pathways are: (1) reductive pentose phosphate cycle (Calvin cycle) in plants and cyanobacteria that perform oxygenic photosynthesis, (2) reductive citrate cycle in photosynthetic green sulfur bacteria and some chemolithoautotrophs, (3) 3-hydroxypropionate bi-cycle in photosynthetic green nonsulfur bacteria, two variants of 4-hydroxybutyrate pathways in Crenarchaeota called (4) hydroxypropionate-hydroxybutyrate cycle and (5) dicarboxylate-hydroxybutyrate cycle, and (6) reductive acetyl-CoA pathway in methanogenic bacteria.

Modules complete in this genome
* Serine biosynthesis, glycerate-3P => serine (M00020)
* Cysteine biosynthesis, serine => cysteine (M00021)
* Citrate cycle, first carbon oxidation, oxaloacetate => 2-oxoglutarate (M00010)
* Citrate cycle, second carbon oxidation, 2-oxoglutarate => oxaloacetate (M00011)
* Glyoxylate cycle (M00012)
* Glycolysis, core module involving three-carbon compounds (M00002)
* Pentose phosphate pathway (Pentose phosphate cycle) (M00004)
* PRPP biosynthesis, ribose-5P => PRPP (M00005)
* Pentose phosphate pathway, oxidative phase, glucose-6P => ribulose-5P (M00006)
* Glycolysis (Embden-Meyerhof pathway), glucose => pyruvate (M00001)
* Pentose phosphate pathway, non-oxidative phase, fructose-6P => ribose-5P (M00007)
* Citrate cycle (TCA cycle, Krebs cycle) (M00009)
* Glycine cleavage system (M00621)
* Phosphate acetyltransferase-acetate kinase pathway, acetyl-CoA => acetate (M00579)
* CAM (Crassulacean acid metabolism), dark (M00168)
* Methylcitrate cycle (M00982)
